SRR9220303.asm1 (Gibbons-Lab/2021_microbiome_course_data): Alanine, aspartate and glutamate metabolism
Organism: an organism or community that the file does not name
3 reactions and 2 genes.
The model file names no subsystems; reactions are grouped by the subsystem or pathway that their identifiers have in BiGG, VMH, KEGG or MetaCyc, so a group may be only a fragment of its pathway.

1. 3-Aminopropanoate 2-oxoglutarate aminotransferase
   2-Oxoglutarate + Beta-Alanine ⇌ L-Glutamate + Malonate semialdehyde  (cytosol)
   Genes: k141_70_6

2. MSADC
   H+ + Malonate semialdehyde ⇌ Acetaldehyde + CO2  (cytosol)

3. Aspartate 4-decarboxylase, EC 4.1.1.12
   L-Aspartate + H+ → L-Alanine + CO2  (cytosol)
   Genes: k141_26_20
   Rhea 12621, 12622; KEGG R00397; MetaNetX MNXR96078

Genes: k141_70_6, k141_26_20